One subsystem of AGORA2 Enterococcus faecium VRE 84, a genome-scale metabolic model of Enterococcus faecium VRE 84, version 2.01: 4 reactions and 5 genes.

- Acetoacetate + ATP + CoA => Acetoacetyl-CoA + AMP + Diphosphate in the cytosol. Acetoacetyl Coenzyme A:Acetate Coa-Transferase (EC 6.2.1.16), encoded by unknown gene and (SMG_RS10190 or SMG_RS14435).
- 2-Oxobutanoate + CoA => Formate + Propanoyl-CoA in the cytosol. 2-Oxobutanoate formate lyase (EC 2.3.1.54), encoded by SMG_RS11425.
- phosphate + Propanoyl-CoA => CoA + Propanoyl phosphate in the cytosol. Phosphate acetyltransferase (EC 2.3.1.8), encoded by SMG_RS07110.
- ADP + Propanoyl phosphate <=> ATP + Propionate in the cytosol. Propionate kinase (EC 2.7.2.1), encoded by SMG_RS08685.

Genes: SMG_RS10190, SMG_RS14435, SMG_RS11425, SMG_RS08685, SMG_RS07110

Subsystem: Propanoate metabolism